Sulfur metabolism - Achromobacter sp. ES-001
KEGG pathway acha00920
Organism: Achromobacter sp. ES-001 (Prokaryotes > Bacteria > Betaproteobacteria > Achromobacter)
Genes are placed on KEGG's reference pathway by orthology. The organism may not use every step.
Class: Metabolism > Energy metabolism

Assimilatory sulfate reduction, sulfate => H2S (module M00176, partly present)
1) Sulfate <=> Adenylyl sulfate. ATP + Sulfate <=> Diphosphate + Adenylyl sulfate (R00529, EC 2.7.7.4). Catalysed by sulfate adenylyltransferase subunit 1: KYT87_07455; sulfate adenylyltransferase subunit 2: cysD (KYT87_07450).
2) Adenylyl sulfate => 3'-Phosphoadenylyl sulfate. Reaction R00509. No gene is listed for this step.
3) 3'-Phosphoadenylyl sulfate => Sulfite. Thioredoxin + 3'-Phosphoadenylyl sulfate <=> Thioredoxin disulfide + Sulfite + Adenosine 3',5'-bisphosphate (R02021, EC 1.8.4.8). Catalysed by phosphoadenosine phosphosulfate reductase: KYT87_07445.
4) Sulfite <=> Hydrogen sulfide. Hydrogen sulfide + 3 NADP+ + 3 H2O <=> Sulfite + 3 NADPH + 3 H+ (R00858, EC 1.8.1.2). Catalysed by sulfite reductase (NADPH) flavoprotein alpha-component: KYT87_17475; sulfite reductase (NADPH) hemoprotein beta-component: KYT87_26940.

Dimethylsulfoniopropionate (DMSP) degradation, demethylation pathway, DMSP => methanethiol (module M00990, partly present)
1) S,S-Dimethyl-beta-propiothetin => 3-(Methylthio)propanoate. Reaction R10333. No gene is listed for this step.
2) 3-(Methylthio)propanoate => 3-(Methylthio)propanoyl-CoA. ATP + 3-(Methylthio)propanoate + CoA <=> AMP + Diphosphate + 3-(Methylthio)propanoyl-CoA (R10820, EC 6.2.1.44). Catalysed by 3-(methylthio)propionyl---CoA ligase: KYT87_10300.
3) 3-(Methylthio)propanoyl-CoA => 3-(Methylthio)acryloyl-CoA. 3-(Methylthio)propanoyl-CoA + Acceptor <=> 3-(Methylthio)acryloyl-CoA + Reduced acceptor (R11130, EC 1.3.99.41). Catalysed by 3-(methylsulfanyl)propanoyl-CoA dehydrogenase: KYT87_07415, KYT87_10295.
4) 3-(Methylthio)acryloyl-CoA => Methanethiol + Acetaldehyde. Reaction R10936. No gene is listed for this step.

Further reactions
  L-Serine => O-Acetyl-L-serine. L-Serine + Acetyl-CoA <=> O-Acetyl-L-serine + CoA (R00586, EC 2.3.1.30). Catalysed by serine O-acetyltransferase: KYT87_18825.
  Thiosulfate => Tetrathionate. 2 Thiosulfate + 2 Ferricytochrome c <=> Tetrathionate + 2 Ferrocytochrome c (R00029, EC 1.8.2.2). Catalysed by thiosulfate dehydrogenase: KYT87_13475.
  Thiosulfate => Sulfite. Thiosulfate + Cyanide ion <=> Sulfite + Thiocyanate (R01931, EC 2.8.1.1). Catalysed by thiosulfate/3-mercaptopyruvate sulfurtransferase: KYT87_07730.
  Tetrathionate => Thiosulfate. Tetrathionate + 2 e- <=> 2 Thiosulfate (R10150). Catalysed by tetrathionate reductase subunit A: ttrA (KYT87_10505); tetrathionate reductase subunit B: KYT87_10495; tetrathionate reductase subunit C: nrfD (KYT87_10500).
  L-Homoserine => O-Succinyl-L-homoserine. Succinyl-CoA + L-Homoserine <=> CoA + O-Succinyl-L-homoserine (R01777, EC 2.3.1.46). Catalysed by homoserine O-acetyltransferase/O-succinyltransferase: KYT87_02060.
  Alkanesulfonate => Sulfite. Alkanesulfonate + Reduced FMN + Oxygen <=> Aldehyde + FMN + Sulfite + H2O (R07210, EC 1.14.14.5). Catalysed by FMN reductase: msuE (KYT87_12175).
  Methanesulfonic acid => Sulfite. Methanesulfonic acid + Reduced FMN + Oxygen <=> FMN + Sulfite + H2O + Formaldehyde (R10206, EC 1.14.14.34, 1.14.14.5). Catalysed by FMN reductase: msuE.

Other genes on the map
  KYT87_07425: sulfate ABC transporter substrate-binding protein [K23163]
  cysT (KYT87_07430): (GenBank) sulfate ABC transporter permease subunit CysT [K02046]
  cysW (KYT87_07435): (GenBank) sulfate ABC transporter permease subunit CysW [K02047]
  KYT87_07440: sulfate ABC transporter ATP-binding protein [K02045; EC 7.3.2.3]
  tauA (KYT87_11875): (GenBank) taurine ABC transporter substrate-binding protein [K15551]
  KYT87_11865: ABC transporter permease subunit [K15552]
  KYT87_11870: ATP-binding cassette domain-containing protein [K10831; EC 7.6.2.7]
  KYT87_00310: ABC transporter substrate-binding protein [K15553]
  KYT87_22345: ABC transporter substrate-binding protein [K15553]
  KYT87_29640: ABC transporter substrate-binding protein [K15553]
  KYT87_00300: ABC transporter permease [K15554]
  KYT87_22335: ABC transporter permease [K15554]
  KYT87_29650: ABC transporter permease [K15554]
  KYT87_00305: ABC transporter ATP-binding protein [K15555; EC 7.6.2.14]
  KYT87_22340: ABC transporter ATP-binding protein [K15555; EC 7.6.2.14]
  KYT87_29645: ABC transporter ATP-binding protein [K15555; EC 7.6.2.14]
